KBase model GCF_000012845.1: Pyruvate metabolism
Organism: Parabacteroides distasonis ATCC 8503
11 reactions and 16 genes.
The model file names no subsystems; reactions are grouped by the subsystem or pathway that their identifiers have in BiGG, VMH, KEGG or MetaCyc, so a group may be only a fragment of its pathway.

reaction | equation | compartment | EC | gene rule | PMID
rxn00146_c0: (R)-Lactate:ferricytochrome-c 2-oxidoreductase | 2 Cytochrome c3+ + D-Lactate <=> Pyruvate + 2 H+ + 2 Cytochrome c2+ | cytosol | 1.1.2.4 | BDI_RS05300 | -
rxn00147_c0: ATP:pyruvate,water phosphotransferase | H2O + ATP + Pyruvate => Phosphate + AMP + Phosphoenolpyruvate + 3 H+ | cytosol | 2.7.9.2 | BDI_RS19035 | -
rxn00151_c0: ATP:pyruvate,phosphate phosphotransferase | ATP + Phosphate + Pyruvate <=> PPi + AMP + Phosphoenolpyruvate + 2 H+ | cytosol | 2.7.9.1 | BDI_RS05170 | -
rxn00251_c0: phosphate:oxaloacetate carboxy-lyase (adding phosphate;phosphoenolpyruvate-forming) | H2O + CO2 + Phosphoenolpyruvate => Phosphate + Oxaloacetate + H+ | cytosol | 4.1.1.31 | - | -
rxn00162_c0: oxaloacetate carboxy-lyase (pyruvate-forming) | Oxaloacetate + H+ => CO2 + Pyruvate | cytosol | 1.1.1.38, 1.1.1.40, 4.1.1.112 | BDI_RS13405 or (BDI_RS13410 and BDI_RS08350) or BDI_RS13415 | -
rxn00500_c0: (R)-Lactate:NAD+ oxidoreductase | NAD + D-Lactate <=> NADH + Pyruvate + H+ | cytosol | 1.1.1.28 | BDI_RS05300 | -
rxn00157_c0: Acetyl-CoA:formate C-acetyltransferase | Acetyl-CoA + Formate <=> CoA + Pyruvate | cytosol | 2.3.1.54 | (BDI_RS16940 and BDI_RS09330 and BDI_RS03885) or (BDI_RS09335 and BDI_RS16945 and BDI_RS03890) | -
rxn01053_c0: (S)-lactaldehyde:NAD+ oxidoreductase | H2O + NAD + L-Lactaldehyde <=> NADH + 2 H+ + L-Lactate | cytosol | 1.2.1.-, 1.2.1.21, 1.2.1.22 | BDI_RS10440 | -
rxn01834_c0: (R)-S-Lactoylglutathione methylglyoxal-lyase (isomerizing) | (R)-S-Lactoylglutathione <=> GSH + 2-Oxopropanal | cytosol | 4.4.1.5 | BDI_RS17930 | -
rxn00330_c0: acetyl-CoA:glyoxylate C-acetyltransferase (thioester-hydrolysing, carboxymethyl-forming) | H2O + Acetyl-CoA + Glyoxalate => CoA + H+ + L-Malate | cytosol | 2.3.3.9, 4.1.3.2 | - | -
rxn00161_c0: (S)-Malate:NADP+ oxidoreductase(oxaloacetate-decarboxylating) | NADP + L-Malate => NADPH + CO2 + Pyruvate | cytosol | 1.1.1.40 | BDI_RS08670 | -